One subsystem of mbry_add_from_modelseed_4 (xinlia/BuildGEM), a genome-scale metabolic model of Methylocystis bryophila: 12 reactions.
The model file names no subsystems; reactions are grouped by the subsystem or pathway that their identifiers have in BiGG, VMH, KEGG or MetaCyc, so a group may be only a fragment of its pathway.

1. Methane,NADH:oxygen oxidoreductase (hydroxylating), EC 1.14.13.25
   Methane + NADH + O2 + H+ -> Methanol + H2O + NAD  (cytosol)

2. methanol:ferricytochrome-c oxidoreductase, EC 1.1.2.7
   2 Cytochrome c3+ + Methanol -> Formaldehyde + 2 H+ + 2 Cytochrome c2+  (cytosol)

3. rxn07847, EC 4.2.1.147, 4.3.-.-
   Formaldehyde + H4MPT -> H2O + 5,10-Methylenetetrahydromethanopterin  (cytosol)

4. rxn07848, EC 1.5.1.-
   5,10-Methylenetetrahydromethanopterin + NADP -> NADPH + 5,10-Methenyltetrahydromethanopterin  (cytosol)

5. 5,10-Methenyltetrahydromethanopterin 10-hydrolase (decyclizing), EC 3.5.4.27
   5,10-Methenyltetrahydromethanopterin + H2O <-> 5-Formyl-H4MPT + H+  (cytosol)

6. methane,quinol:oxygen oxidoreductase, EC 1.14.18.3
   Reduced quinone + O2 + Methane -> C15602 + H2O + Methanol  (cytosol)

7. Formylmethanofuran:5,6,7,8-tetrahydromethanopterin 5-formyltransferase, EC 2.3.1.101
   Formylmethanofuran + H4MPT + H+ -> Methanofuran + 5-Formyl-H4MPT  (cytosol)

8. rxn07849, EC 1.2.99.5
   H2O + Formylmethanofuran -> Formate + Methanofuran  (cytosol)

9. Formylmethanofuran:(acceptor) oxidoreductase, EC 1.2.99.5
   H2O + Formylmethanofuran + A -> CO2 + Methanofuran + AH2  (cytosol)

10. 5,10-methylenetetrahydromethanopterin:glycine hydroxymethyltransferase, EC 2.1.2.-, 2.1.2.1
   L-Serine + H4MPT -> H2O + Glycine + 5,10-Methylenetetrahydromethanopterin  (cytosol)

11. ATP:D-fructose-6-phosphate 1-phosphotransferase, EC 2.7.1.11
   ATP + D-fructose-6-phosphate -> D-fructose-1,6-bisphosphate + ADP + H+  (cytosol)

12. D-fructose-1,6-bisphosphate D-glyceraldehyde-3-phosphate-lyase (glycerone-phosphate-forming), EC 4.1.2.13
   D-fructose-1,6-bisphosphate <-> Glycerone-phosphate + Glyceraldehyde3-phosphate  (cytosol)

Subsystem: Methane metabolism